One subsystem of AGORA2 Escherichia coli MP021552 12, a genome-scale metabolic model of Escherichia coli MP021552 12, version 2.01: 13 reactions and 30 genes.

1. D-Glutamate hydro-lyase (cyclizing)
   D-Glutamate <-> 5-Oxo-D-proline + H2O  (cytosol)
   Genes: ECMP02155212_RS11690

2. glutamate racemase, EC 5.1.1.3
   D-Glutamate <-> L-glutamate  (cytosol)
   Genes: 1116135.3.4489.peg

3. 4-aminobutyrate transaminase, EC 2.6.1.19
   4-Aminobutanoate + 2-Oxoglutarate <-> L-glutamate + Succinic semialdehyde  (cytosol)
   Genes: ECMP02155212_RS17725 or ECMP02155212_RS11515 or ECMP02155212_RS30095

4. L-Alanine Transaminase, EC 2.6.1.2
   2-Oxoglutarate + L-alanine <-> L-glutamate + Pyruvate  (cytosol)
   Genes: 1116135.3.2658.peg

5. ATP:L-glutamate 1-phosphotransferase
   ATP + L-glutamate + H+ <-> ADP + L-Glutamyl 1-phosphate  (cytosol)
   Genes: WP_001480684.1 or ECMP02155212_RS10160

6. Glutamine Synthetase, EC 6.3.1.2
   ATP + L-glutamate + Ammonium -> ADP + L-glutamine + H+ + phosphate  (cytosol)
   Genes: 1116135.3.4378_18.peg

7. glutaminase, EC 1.4.1.13, 1.4.7.1, 3.5.1.2, 3.5.1.38, 4.3.3.6, 6.3.4.2, 6.3.5.2, 6.3.5.4, 6.3.5.5
   L-glutamine + H2O -> L-glutamate + Ammonium  (cytosol)
   Genes: 1116135.3.599.peg or 1116135.3.931.peg

8. Glutamate Decarboxylase, EC 4.1.1.15
   L-glutamate + H+ -> 4-Aminobutanoate + CO2  (cytosol)
   Genes: (ECMP02155212_RS07080 or WP_001398393.1_B or WP_001682218.1 or ECMP02155212_RS16965 or ECMP02155212_RS07075 or WP_001398393.1_A or WP_001681721.1 or ECMP02155212_RS01735) or (WP_001681929.1 or WP_001295380.1)

9. glutamate dehydrogenase (NADP), EC 1.4.1.4
   L-glutamate + H2O + NADP+ <-> 2-Oxoglutarate + H+ + NADPH + Ammonium  (cytosol)
   Genes: 1116135.3.2095_8.peg

10. L-Glutamate:NADP+ oxidoreductase (transaminating), EC 1.4.1.13
   2 L-glutamate + NADP+ <-> 2-Oxoglutarate + L-glutamine + H+ + NADPH  (cytosol)
   Genes: (ECMP02155212_RS08615 or ECMP02155212_RS11635) and ECMP02155212_RS08620

11. glutamate synthase (NADH2), EC 1.4.1.13
   2-Oxoglutarate + L-glutamine + H+ + NADH -> 2 L-glutamate + NAD+  (cytosol)
   Genes: 1116135.3.2860_2.peg or 1116135.3.3291_2.peg or 1116135.3.3677_1.peg or 1116135.3.3678_2.peg

12. 1-pyrroline-5-carboxylate dehydrogenase, EC 1.5.1.12
   1-Pyrroline-5-carboxylate + 2 H2O + NAD+ -> L-glutamate + H+ + NADH  (cytosol)
   Genes: ECMP02155212_RS19540

13. 1-pyrroline-5-carboxylate dehydrogenase, EC 1.5.1.12
   L-Glutamate 5-semialdehyde + H2O + NAD+ -> L-glutamate + 2 H+ + NADH  (cytosol)
   Genes: ECMP02155212_RS19540

Subsystem: Glutamate metabolism